One subsystem of AGORA2 Streptococcus agalactiae GB00247, a genome-scale metabolic model of Streptococcus agalactiae GB00247, version 2.01: 6 reactions and 6 genes.

1. 5-Hydroxy-L-Tryptophan Decarboxy-Lyase, EC 4.1.1.28
   5-hydroxy-L-tryptophan + proton → Carbon dioxide + Serotonin  (cytosol)
   Genes: WP_000019277.1 or SAG0321_RS112180

2. 5-Hydroxykynurenamine Decarboxy-Lyase, EC 4.1.1.28
   5-hydroxykynurenine + proton → 5-Hydroxykynurenamine + Carbon dioxide  (cytosol)
   Genes: WP_000019277.1 or SAG0321_RS112180

3. Acetyl Coenzyme A C-Acetyltransferase, EC 2.3.1.9
   2 Acetyl-CoA ⇌ Acetoacetyl-CoA + Coenzyme A  (cytosol)
   Genes: SAG0321_RS119315 or (WP_000796097.1 or SAG0321_RS119315)

4. 5-(2-Formylethyl)-4,6-dihydroxypicolinate: NADP+ Oxidoreductase
   5-(beta-Formylethyl)-4,6-dihydroxypicolinate + Water + Nicotinamide adenine dinucleotide phosphate ⇌ 5-(beta-Carboxyethyl)-4,6-dihydroxypicolinate + 2 proton + Nicotinamide adenine dinucleotide phosphate - reduced  (cytosol)
   Genes: SAG0321_RS113525 or WP_000542452.1

5. 5-(2-Formylethyl)-4,6-dihydroxypicolinate: NAD+ Oxidoreductase
   5-(beta-Formylethyl)-4,6-dihydroxypicolinate + Water + Nicotinamide adenine dinucleotide ⇌ 5-(beta-Carboxyethyl)-4,6-dihydroxypicolinate + 2 proton + Nicotinamide adenine dinucleotide - reduced  (cytosol)
   Genes: SAG0321_RS113525 or WP_000542452.1

6. L-Tryptophan Decarboxy-Lyase, EC 4.1.1.28
   proton + L-tryptophan → Carbon dioxide + Tryptamine  (cytosol)
   Genes: WP_000019277.1 or SAG0321_RS112180

Subsystem: Tryptophan metabolism